Lipopolysaccharide Biosynthesis / Recycling in Butyrivibrio proteoclasticus B316
Subsystem of EMBL GEMs Butyrivibrio proteoclasticus B316, a genome-scale metabolic model of Butyrivibrio proteoclasticus B316. It holds 15 reactions and 2 genes.
The model file names no subsystems; reactions are grouped by the subsystem or pathway that their identifiers have in BiGG, VMH, KEGG or MetaCyc, so a group may be only a fragment of its pathway.

1. 3-deoxy -D-manno-octulosonic -acid 8-phosphate synthase, EC 2.5.1.55
   D-Arabinose 5-phosphate + H2O + Phosphoenolpyruvate => 3-Deoxy-D-manno-octulosonate 8-phosphate + Phosphate  (cytosol)

2. 3-deoxy-manno-octulosonate-8-phosphatase, EC 3.1.3.45
   H2O + 3-Deoxy-D-manno-octulosonate 8-phosphate => 3-Deoxy-D-manno-2-octulosonate + Phosphate  (cytosol)

3. UDP-N-acetylglucosamine acyltransferase, EC 2.3.1.129
   (R)-3-Hydroxytetradecanoyl-[acyl-carrier protein] + UDP-N-acetyl-D-glucosamine <=> Acyl carrier protein + UDP-3-O-(3-hydroxytetradecanoyl)-N-acetylglucosamine  (cytosol)

4. UDP-3-O-acetylglucosamine deacetylase, EC 3.5.1.108
   H2O + UDP-3-O-(3-hydroxytetradecanoyl)-N-acetylglucosamine => Acetate + UDP-3-O-(3-hydroxytetradecanoyl)-D-glucosamine  (cytosol)

5. UDP-3-O-(3-hydroxymyristoyl)glucosamine acyltransferase, EC 2.3.1.191
   (R)-3-Hydroxytetradecanoyl-[acyl-carrier protein] + UDP-3-O-(3-hydroxytetradecanoyl)-D-glucosamine => Acyl carrier protein + H+ + UDP-2,3-bis(3-hydroxytetradecanoyl)glucosamine  (cytosol)

6. Lipid A disaccaride synthase, EC 2.4.1.182
   2,3-Bis(3-hydroxytetradecanoyl)-beta-D-glucosaminyl 1-phosphate + UDP-2,3-bis(3-hydroxytetradecanoyl)glucosamine => H+ + Lipid A Disaccharide + UDP  (cytosol)

7. Tetraacyldisaccharide 4'kinase, EC 2.7.1.130
   ATP + Lipid A Disaccharide => ADP + H+ + 2,3,2'3'-Tetrakis(beta-hydroxymyristoyl)-D-glucosaminyl-1,6-beta-D-glucosamine 1,4'-bisphosphate  (cytosol)

8. 3-deoxy-D-manno-octulosonic acid transferase, EC 2.4.99.12
   CMP-3-deoxy-D-manno-octulosonate + 2,3,2'3'-Tetrakis(beta-hydroxymyristoyl)-D-glucosaminyl-1,6-beta-D-glucosamine 1,4'-bisphosphate => CMP + H+ + KDO-lipid IV(A)  (cytosol)

9. 3-deoxy-D-manno-octulosonic acid transferase, EC 2.4.99.13
   CMP-3-deoxy-D-manno-octulosonate + KDO-lipid IV(A) => CMP + H+ + KDO(2)-lipid IV(A)  (cytosol)

10. Endotoxin Synthesis (lauroyl transferase), EC 2.3.1.241
   Dodecanoyl-ACP (n-C12:0ACP) + KDO(2)-lipid IV(A) => Acyl carrier protein + KDO(2)-lipid IV(A) with laurate  (cytosol)

11. Endotoxin Synthesis (myristoyl transferase), EC 2.3.1.243
   KDO(2)-lipid IV(A) with laurate + Myristoyl-ACP (n-C14:0ACP) => Acyl carrier protein + KDO(2)-lipid (A)  (cytosol)

12. Lipid A transport via ABC system (periplasm)
   ATP [cytosol] + H2O [cytosol] + KDO(2)-lipid (A) [cytosol] => ADP [cytosol] + H+ [cytosol] + Phosphate [cytosol] + KDO(2)-lipid (A) [periplasm]
   Genes: WP_013280652.1 or WP_013282246.1

13. Phosphoethanolamine transferase (c-C16:1)
   KDO(2)-lipid (A) + Phosphatidylethanolamine (dioctadec-11-enoyl, n-C18:1) => 1,2-Diacyl-sn-glycerol (dioctadec-11-enoyl, n-C18:1) + Phosphoethanolamine KDO(2)-lipid (A)  (periplasm)

14. Phosphoethanolamine lipid A transport via vector (periplasm to extracellular)
   Phosphoethanolamine KDO(2)-lipid (A) [periplasm] => Phosphoethanolamine KDO(2)-lipid (A) [extracellular space]

15. UDP-sugar hydrolase, EC 3.6.1.54
   H2O + UDP-2,3-bis(3-hydroxytetradecanoyl)glucosamine => 2 H+ + 2,3-Bis(3-hydroxytetradecanoyl)-beta-D-glucosaminyl 1-phosphate + UMP  (cytosol)